One subsystem of Oligella urethralis UMB0345 21837 8 92 1 (ModelSEED/AGORA2_models), a genome-scale metabolic model of Oligella urethralis: 6 reactions and 2 genes.
The model file names no subsystems; reactions are grouped by the subsystem or pathway that their identifiers have in BiGG, VMH, KEGG or MetaCyc, so a group may be only a fragment of its pathway.

1. ATP synthase (four protons for one ATP), periplasmatic
   ADP [cytoplasm] + 4 H+ [periplasm] + phosphate [cytoplasm] => ATP [cytoplasm] + H2O [cytoplasm] + 3 H+ [cytoplasm]

2. formate dehydrogenase (quinone-8: 2 protons), periplasmatic
   Formate [cytoplasm] + 3 H+ [cytoplasm] + Ubiquinone-8 [cytoplasm] => CO2 [cytoplasm] + 2 H+ [periplasm] + Ubiquinol-8 [cytoplasm]

3. ferredoxin oxidoreductase, EC 1.18.1.2
   Reduced ferredoxin + NADP+ <=> Oxidized ferredoxin + H+ + NADPH  (cytoplasm)
   Genes: CJ230_RS02710 or CJ230_RS03140

4. NADH dehydrogenase (ubiquinone-8 & 3.5 protons), periplasmatic
   4.5 H+ [cytoplasm] + NADH [cytoplasm] + Ubiquinone-8 [cytoplasm] => 3.5 H+ [periplasm] + NAD+ [cytoplasm] + Ubiquinol-8 [cytoplasm]

5. Trimethylamine N-oxide reductase menaquinol 8 (extracellular) irreversible, periplasmatic
   H+ [periplasm] + Menaquinol 8 [cytoplasm] + Trimethylamine N-oxide [periplasm] => H2O [periplasm] + Menaquinone 8 [cytoplasm] + trimethylamine [periplasm]

6. Trimethylamine N-oxide reductase demethylmenaquinol 8 (extracellular), periplasmatic
   2-Demethylmenaquinol 8 [cytoplasm] + H+ [periplasm] + Trimethylamine N-oxide [periplasm] <=> 2-Demethylmenaquinone 8 [cytoplasm] + H2O [periplasm] + trimethylamine [periplasm]

Subsystem: Respiration